Reactions with no subsystem in Saccharomyces cerevisiae S288C (part 57 of 121)
Subsystem of modelSCE_Hemoglobin (edkerk/pcSecYeastSpecies), a genome-scale metabolic model of Saccharomyces cerevisiae S288C. It holds 21256 reactions and 874 genes.

12221. cis-prenyltransferase step 08
   isopentenyl diphosphate + decaprenyl diphosphate -> diphosphate + undecaprenyl diphosphate  (lipid particle)
   Genes: SRT1 [YMR101C]

12222. cis-prenyltransferase step 09
   isopentenyl diphosphate + undecaprenyl diphosphate -> diphosphate + dodecaprenyl diphosphate  (lipid particle)
   Genes: SRT1 [YMR101C]

12223. cis-prenyltransferase step 10
   isopentenyl diphosphate + dodecaprenyl diphosphate -> diphosphate + tridecaprenyl diphosphate  (lipid particle)
   Genes: SRT1 [YMR101C]

12224. cis-prenyltransferase step 11
   isopentenyl diphosphate + tridecaprenyl diphosphate -> diphosphate + tetradecaprenyl diphosphate  (lipid particle)
   Genes: SRT1 [YMR101C]

12225. cis-prenyltransferase step 12
   isopentenyl diphosphate + tetradecaprenyl diphosphate -> diphosphate + pentadecaprenyl diphosphate  (lipid particle)
   Genes: SRT1 [YMR101C]

12226. cis-prenyltransferase step 13
   isopentenyl diphosphate + pentadecaprenyl diphosphate -> diphosphate + hexadecaprenyl diphosphate  (lipid particle)
   Genes: SRT1 [YMR101C]

12227. cis-prenyltransferase step 15
   isopentenyl diphosphate + heptadecaprenyl diphosphate -> diphosphate + octadecaprenyl diphosphate  (lipid particle)
   Genes: RER2 [YBR002C]

12228. cis-prenyltransferase step 15
   diphosphate + octadecaprenyl diphosphate -> isopentenyl diphosphate + heptadecaprenyl diphosphate  (lipid particle)
   Genes: RER2 [YBR002C]

12229. cis-prenyltransferase step 15
   isopentenyl diphosphate + heptadecaprenyl diphosphate -> diphosphate + octadecaprenyl diphosphate  (lipid particle)
   Genes: SRT1 [YMR101C]

12230. cis-prenyltransferase step 15
   diphosphate + octadecaprenyl diphosphate -> isopentenyl diphosphate + heptadecaprenyl diphosphate  (lipid particle)
   Genes: SRT1 [YMR101C]

12231. cis-prenyltransferase step 16
   isopentenyl diphosphate + octadecaprenyl diphosphate -> diphosphate + nonadecaprenyl diphosphate  (lipid particle)
   Genes: RER2 [YBR002C]

12232. cis-prenyltransferase step 17
   isopentenyl diphosphate + nonadecaprenyl diphosphate -> diphosphate + icosaprenyl diphosphate  (lipid particle)
   Genes: RER2 [YBR002C]

12233. cis-prenyltransferase step 18
   isopentenyl diphosphate + icosaprenyl diphosphate -> diphosphate + henicosaprenyl diphosphate  (lipid particle)
   Genes: RER2 [YBR002C]

12234. cis-prenyltransferase step 19
   isopentenyl diphosphate + henicosaprenyl diphosphate -> diphosphate + docosaprenyl diphosphate  (lipid particle)
   Genes: RER2 [YBR002C]

12235. cis-prenyltransferase step 19
   isopentenyl diphosphate + henicosaprenyl diphosphate -> diphosphate + docosaprenyl diphosphate  (lipid particle)
   Genes: SRT1 [YMR101C]

12236. cis-prenyltransferase step 18
   isopentenyl diphosphate + icosaprenyl diphosphate -> diphosphate + henicosaprenyl diphosphate  (lipid particle)
   Genes: SRT1 [YMR101C]

12237. cis-prenyltransferase step 17
   isopentenyl diphosphate + nonadecaprenyl diphosphate -> diphosphate + icosaprenyl diphosphate  (lipid particle)
   Genes: SRT1 [YMR101C]

12238. cis-prenyltransferase step 16
   isopentenyl diphosphate + octadecaprenyl diphosphate -> diphosphate + nonadecaprenyl diphosphate  (lipid particle)
   Genes: SRT1 [YMR101C]

12239. glycerol-3-phosphate dehydrogenase (fad)
   FAD + glycerol 3-phosphate -> FADH2 + dihydroxyacetone phosphate  (mitochondrion)
   Genes: GUT2 [YIL155C]

12240. glycerol-3-phosphate dehydrogenase (NAD)
   H+ + NADH + dihydroxyacetone phosphate -> NAD + glycerol 3-phosphate  (mitochondrion)
   Genes: GPD2 [YOL059W]

12241. hydrogen peroxide reductase (thioredoxin)
   hydrogen peroxide + TRX1 -> 2 H2O + TRX1 disulphide  (mitochondrion)
   Genes: PRX1 [YBL064C] and TRX3 [YCR083W]

12242. thioredoxin reductase (NADPH)
   H+ + NADPH + TRX1 disulphide -> NADP(+) + TRX1  (mitochondrion)
   Genes: TRX3 [YCR083W] and TRR2 [YHR106W]

12243. thioredoxin reductase (NADPH)
   H+ + NADPH + TRX1 disulphide -> NADP(+) + TRX1  (mitochondrion)
   Genes: TRX3 [YCR083W] and GLR1 [YPL091W]

12244. isocitrate dehydrogenase (NADP+), peroxisomal
   isocitrate + NADP(+) -> 2-oxoglutarate + carbon dioxide + NADPH  (peroxisome)
   Genes: IDP3 [YNL009W]

12245. itaconate-CoA ligase (ADP-forming)
   ATP + coenzyme A + itaconate -> phosphate + ADP + itaconyl-CoA  (mitochondrion)
   Genes: LSC2 [YGR244C] and LSC1 [YOR142W]

12246. itaconate-CoA ligase (ADP-forming)
   phosphate + ADP + itaconyl-CoA -> ATP + coenzyme A + itaconate  (mitochondrion)
   Genes: LSC2 [YGR244C] and LSC1 [YOR142W]

12247. L-1-pyrroline-3-hydroxy-5-carboxylate dehydrogenase
   2 H2O + NAD + 1-pyrroline-3-hydroxy-5-carboxylic acid -> H+ + NADH + erythro-4-hydroxy-L-glutamic acid  (mitochondrion)
   Genes: PUT2 [YHR037W]

12248. L-1-pyrroline-3-hydroxy-5-carboxylate dehydrogenase
   H+ + NADH + erythro-4-hydroxy-L-glutamic acid -> 2 H2O + NAD + 1-pyrroline-3-hydroxy-5-carboxylic acid  (mitochondrion)
   Genes: PUT2 [YHR037W]

12249. L-1-pyrroline-3-hydroxy-5-carboxylate spontaneous conversion to L-4-hydroxyglutamate semialdehyde
   H+ + H2O + 1-pyrroline-3-hydroxy-5-carboxylic acid -> L-4-hydroxyglutamic semialdehyde  (mitochondrion)

12250. L-4-hydroxyglutamate semialdehyde dehydrogenase
   H2O + NAD + L-4-hydroxyglutamic semialdehyde -> 2 H+ + NADH + erythro-4-hydroxy-L-glutamic acid  (mitochondrion)
   Genes: PUT2 [YHR037W]

12251. L-4-hydroxyglutamate semialdehyde dehydrogenase
   2 H+ + NADH + erythro-4-hydroxy-L-glutamic acid -> H2O + NAD + L-4-hydroxyglutamic semialdehyde  (mitochondrion)
   Genes: PUT2 [YHR037W]

12252. leukotriene A4 hydrolase
   H2O + leukotriene A4 -> (5S,6S)-di-HETE  (cytoplasm)
   Genes: LAP2 [YNL045W]

12253. leukotriene A4 hydrolase
   (5S,6S)-di-HETE -> H2O + leukotriene A4  (cytoplasm)
   Genes: LAP2 [YNL045W]

12254. leukotriene A4 hydrolase
   H2O + leukotriene A4 -> Delta(6)-trans,Delta(8)-cis-leukotriene B4  (cytoplasm)
   Genes: LAP2 [YNL045W]

12255. leukotriene A4 hydrolase
   Delta(6)-trans,Delta(8)-cis-leukotriene B4 -> H2O + leukotriene A4  (cytoplasm)
   Genes: LAP2 [YNL045W]

12256. leukotriene A4 hydrolase
   H2O + leukotriene A4 -> leukotriene B4  (cytoplasm)
   Genes: LAP2 [YNL045W]

12257. leukotriene A4 hydrolase
   leukotriene B4 -> H2O + leukotriene A4  (cytoplasm)
   Genes: LAP2 [YNL045W]

12258. leukotriene A4 hydrolase
   H2O + leukotriene A4 -> (5S,6S)-di-HETE  (nucleus)
   Genes: LAP2 [YNL045W]

12259. leukotriene A4 hydrolase
   (5S,6S)-di-HETE -> H2O + leukotriene A4  (nucleus)
   Genes: LAP2 [YNL045W]

12260. leukotriene A4 hydrolase
   H2O + leukotriene A4 -> Delta(6)-trans,Delta(8)-cis-leukotriene B4  (nucleus)
   Genes: LAP2 [YNL045W]

12261. leukotriene A4 hydrolase
   Delta(6)-trans,Delta(8)-cis-leukotriene B4 -> H2O + leukotriene A4  (nucleus)
   Genes: LAP2 [YNL045W]

12262. leukotriene A4 hydrolase
   H2O + leukotriene A4 -> leukotriene B4  (nucleus)
   Genes: LAP2 [YNL045W]

12263. leukotriene A4 hydrolase
   leukotriene B4 -> H2O + leukotriene A4  (nucleus)
   Genes: LAP2 [YNL045W]

12264. NAD synthase
   ATP + H2O + deamido-NAD(+) + L-glutamine -> AMP + diphosphate + H+ + NAD + L-glutamate  (nucleus)
   Genes: QNS1 [YHR074W]

12265. NAD synthase
   AMP + diphosphate + H+ + NAD + L-glutamate -> ATP + H2O + deamido-NAD(+) + L-glutamine  (nucleus)
   Genes: QNS1 [YHR074W]

12266. guanosine phosphorylase
   phosphate + guanosine -> alpha-D-ribose 1-phosphate(2-) + guanine  (mitochondrion)
   Genes: PNP1 [YLR209C]

12267. guanosine phosphorylase
   alpha-D-ribose 1-phosphate(2-) + guanine -> phosphate + guanosine  (mitochondrion)
   Genes: PNP1 [YLR209C]

12268. elongase I (3-oxotetradecanoyl-CoA)
   lauroyl-CoA + malonyl-CoA + H+ -> coenzyme A + carbon dioxide + 3-oxotetradecanoyl-CoA  (endoplasmic reticulum membrane)
   Genes: ELO1 [YJL196C]

12269. B-ketoacyl-CoA reductase ((S)-3-hydroxytetradecanoyl-CoA)
   H+ + 3-oxotetradecanoyl-CoA + NADPH -> NADP(+) + (S)-3-hydroxytetradecanoyl-CoA  (endoplasmic reticulum membrane)
   Genes: IFA38 [YBR159W]

12270. B-hydroxyacyl-CoA dehydratase (trans-tetradec-2-enoyl-CoA)
   (S)-3-hydroxytetradecanoyl-CoA -> H2O + trans-tetradec-2-enoyl-CoA  (endoplasmic reticulum membrane)
   Genes: PHS1 [YJL097W]

12271. B-hydroxyacyl-CoA dehydratase (trans-tetradec-2-enoyl-CoA)
   H2O + trans-tetradec-2-enoyl-CoA -> (S)-3-hydroxytetradecanoyl-CoA  (endoplasmic reticulum membrane)
   Genes: PHS1 [YJL097W]

12272. trans-2-enoyl-CoA reductase (n-C14:0CoA)
   H+ + NADPH + trans-tetradec-2-enoyl-CoA -> myristoyl-CoA + NADP(+)  (endoplasmic reticulum membrane)
   Genes: TSC13 [YDL015C]

12273. elongase I (3-oxopalmitoyl-CoA)
   malonyl-CoA + H+ + myristoyl-CoA -> coenzyme A + carbon dioxide + 3-oxopalmitoyl-CoA  (endoplasmic reticulum membrane)
   Genes: ELO1 [YJL196C]

12274. B-ketoacyl-CoA reductase ((S)-3-hydroxypalmitoyl-CoA)
   H+ + 3-oxopalmitoyl-CoA + NADPH -> NADP(+) + (S)-3-hydroxypalmitoyl-CoA  (endoplasmic reticulum membrane)
   Genes: IFA38 [YBR159W]

12275. B-hydroxyacyl-CoA dehydratase (trans-hexadec-2-enoyl-CoA)
   (S)-3-hydroxypalmitoyl-CoA -> H2O + trans-hexadec-2-enoyl-CoA  (endoplasmic reticulum membrane)
   Genes: PHS1 [YJL097W]

12276. B-hydroxyacyl-CoA dehydratase (trans-hexadec-2-enoyl-CoA)
   H2O + trans-hexadec-2-enoyl-CoA -> (S)-3-hydroxypalmitoyl-CoA  (endoplasmic reticulum membrane)
   Genes: PHS1 [YJL097W]

12277. trans-2-enoyl-CoA reductase (n-C16:0CoA)
   H+ + NADPH + trans-hexadec-2-enoyl-CoA -> palmitoyl-CoA + NADP(+)  (endoplasmic reticulum membrane)
   Genes: TSC13 [YDL015C]

12278. fatty-acid--CoA ligase (tetradecanoate), ER membrane
   myristoyl-CoA + AMP + diphosphate -> coenzyme A + ATP + myristate  (endoplasmic reticulum membrane)
   Genes: FAA4 [YMR246W]

12279. fatty-acid--CoA ligase (tetradecanoate), ER membrane
   coenzyme A + ATP + myristate -> myristoyl-CoA + AMP + diphosphate  (endoplasmic reticulum membrane)
   Genes: FAA4 [YMR246W]

12280. fatty-acid--CoA ligase (tetradecanoate), ER membrane
   myristoyl-CoA + AMP + diphosphate -> coenzyme A + ATP + myristate  (endoplasmic reticulum membrane)
   Genes: FAA1 [YOR317W]

12281. fatty-acid--CoA ligase (tetradecanoate), ER membrane
   coenzyme A + ATP + myristate -> myristoyl-CoA + AMP + diphosphate  (endoplasmic reticulum membrane)
   Genes: FAA1 [YOR317W]

12282. fatty-acid--CoA ligase (dodecanoate), ER membrane
   coenzyme A + ATP + laurate -> lauroyl-CoA + AMP + diphosphate  (endoplasmic reticulum membrane)
   Genes: FAA1 [YOR317W]

12283. fatty-acid--CoA ligase (dodecanoate), ER membrane
   lauroyl-CoA + AMP + diphosphate -> coenzyme A + ATP + laurate  (endoplasmic reticulum membrane)
   Genes: FAA1 [YOR317W]

12284. fatty-acid--CoA ligase (dodecanoate), lipid particle
   coenzyme A + ATP + laurate -> diphosphate + AMP + lauroyl-CoA  (lipid particle)
   Genes: FAA1 [YOR317W]

12285. fatty-acid--CoA ligase (dodecanoate), lipid particle
   diphosphate + AMP + lauroyl-CoA -> coenzyme A + ATP + laurate  (lipid particle)
   Genes: FAA1 [YOR317W]

12286. fatty-acid--CoA ligase (tetradecanoate), lipid particle
   coenzyme A + ATP + myristate -> diphosphate + AMP + myristoyl-CoA  (lipid particle)
   Genes: FAA4 [YMR246W]

12287. fatty-acid--CoA ligase (tetradecanoate), lipid particle
   diphosphate + AMP + myristoyl-CoA -> coenzyme A + ATP + myristate  (lipid particle)
   Genes: FAA4 [YMR246W]

12288. fatty-acid--CoA ligase (tetradecanoate), lipid particle
   coenzyme A + ATP + myristate -> diphosphate + AMP + myristoyl-CoA  (lipid particle)
   Genes: FAA1 [YOR317W]

12289. fatty-acid--CoA ligase (tetradecanoate), lipid particle
   diphosphate + AMP + myristoyl-CoA -> coenzyme A + ATP + myristate  (lipid particle)
   Genes: FAA1 [YOR317W]

12290. fatty-acid--CoA ligase (hexadecenoate), peroxisome
   coenzyme A + ATP + palmitoleate -> AMP + diphosphate + palmitoleoyl-CoA(4-)  (peroxisome)
   Genes: FAA2 [YER015W]

12291. fatty-acid--CoA ligase (hexadecenoate), peroxisome
   AMP + diphosphate + palmitoleoyl-CoA(4-) -> coenzyme A + ATP + palmitoleate  (peroxisome)
   Genes: FAA2 [YER015W]

12292. peroxisomal acyl-CoA thioesterase (16:1)
   H2O + palmitoleoyl-CoA(4-) -> H+ + coenzyme A + palmitoleate  (peroxisome)
   Genes: TES1 [YJR019C]

12293. acyl-CoA oxidase (palmitoleoyl-CoA)
   oxygen + palmitoleoyl-CoA(4-) -> hydrogen peroxide + trans-2,cis-9-hexadecadienoyl-CoA  (peroxisome)
   Genes: POX1 [YGL205W]

12294. 2-enoyl-CoA hydratase (3-hydroxy-cis-hexadec-9-enoyl-CoA)
   H2O + trans-2,cis-9-hexadecadienoyl-CoA -> (R)-3-hydroxy-cis-hexadec-9-enoyl-CoA  (peroxisome)
   Genes: FOX2 [YKR009C]

12295. 3-hydroxyacyl-CoA dehydrogenase (3-oxo-cis-hexadec-9-enoyl-CoA)
   NAD + (R)-3-hydroxy-cis-hexadec-9-enoyl-CoA -> H+ + NADH + 3-oxo-cis-hexadec-9-enoyl-CoA  (peroxisome)
   Genes: FOX2 [YKR009C]

12296. acetyl-CoA C-acyltransferase (cis-tetradec-7-enoyl-CoA)
   coenzyme A + 3-oxo-cis-hexadec-9-enoyl-CoA -> acetyl-CoA + cis-tetradec-7-enoyl-CoA  (peroxisome)
   Genes: POT1 [YIL160C]

12297. acyl-CoA oxidase (cis-tetradec-7-enoyl-CoA)
   oxygen + cis-tetradec-7-enoyl-CoA -> hydrogen peroxide + trans-2,cis-7-tetradecadienoyl-CoA  (peroxisome)
   Genes: POX1 [YGL205W]

12298. 2-enoyl-CoA hydratase (3-hydroxy-cis-tetradec-7-enoyl-CoA)
   H2O + trans-2,cis-7-tetradecadienoyl-CoA -> (R)-3-hydroxy-cis-tetradec-7-enoyl-CoA  (peroxisome)
   Genes: FOX2 [YKR009C]

12299. 3-hydroxyacyl-CoA dehydrogenase (3-oxo-cis-tetradec-7-enoyl-CoA)
   NAD + (R)-3-hydroxy-cis-tetradec-7-enoyl-CoA -> H+ + NADH + 3-oxo-cis-tetradec-7-enoyl-CoA  (peroxisome)
   Genes: FOX2 [YKR009C]

12300. acetyl-CoA C-acyltransferase (cis-dodec-5-enoyl-CoA)
   coenzyme A + 3-oxo-cis-tetradec-7-enoyl-CoA -> acetyl-CoA + cis-dodec-5-enoyl-CoA  (peroxisome)
   Genes: POT1 [YIL160C]

12301. acyl-CoA oxidase (cis-dodec-5-enoyl-CoA)
   oxygen + cis-dodec-5-enoyl-CoA -> hydrogen peroxide + trans-2,cis-5-dodecadienoyl-CoA  (peroxisome)
   Genes: POX1 [YGL205W]

12302. 2-enoyl-CoA hydratase (3-hydroxy-cis-dodec-5-enoyl-CoA)
   H2O + trans-2,cis-5-dodecadienoyl-CoA -> (R)-3-hydroxy-cis-dodec-5-enoyl-CoA  (peroxisome)
   Genes: FOX2 [YKR009C]

12303. 3-hydroxyacyl-CoA dehydrogenase (3-oxo-cis-dodec-5-enoyl-CoA)
   NAD + (R)-3-hydroxy-cis-dodec-5-enoyl-CoA -> H+ + NADH + 3-oxo-cis-dodec-5-enoyl-CoA  (peroxisome)
   Genes: FOX2 [YKR009C]

12304. acetyl-CoA C-acyltransferase (cis-dec-3-enoyl-CoA)
   coenzyme A + 3-oxo-cis-dodec-5-enoyl-CoA -> acetyl-CoA + cis-dec-3-enoyl-CoA  (peroxisome)
   Genes: POT1 [YIL160C]

12305. delta3,delta2-enoyl-CoA isomerase (cis-dec-3-enoyl-CoA)
   cis-dec-3-enoyl-CoA -> trans-dec-2-enoyl-CoA  (peroxisome)
   Genes: ECI1 [YLR284C]

12306. delta3,delta2-enoyl-CoA isomerase (trans-2,cis-5-dodecadienoyl-CoA)
   trans-2,cis-5-dodecadienoyl-CoA -> trans-3,cis-5-dodecadienoyl-CoA  (peroxisome)
   Genes: ECI1 [YLR284C]

12307. delta(3,5)-delta(2,4)-dienoyl-CoA isomerase (trans-3,cis-5-dodecadienoyl-CoA)
   trans-3,cis-5-dodecadienoyl-CoA -> trans-2,trans-4-dodecadienoyl-CoA  (peroxisome)
   Genes: DCI1 [YOR180C]

12308. 2,4-dienoyl-CoA reductase (trans-2,trans-4-dodecadienoyl-CoA)
   H+ + NADPH + trans-2,trans-4-dodecadienoyl-CoA -> NADP(+) + trans-dodec-3-enoyl-CoA  (peroxisome)
   Genes: SPS19 [YNL202W]

12309. delta3,delta2-enoyl-CoA isomerase (trans-dodec-3-enoyl-CoA)
   trans-dodec-3-enoyl-CoA -> trans-dodec-2-enoyl-CoA  (peroxisome)
   Genes: ECI1 [YLR284C]

12310. fatty-acid--CoA ligase (octadecenoate), peroxisome
   coenzyme A + ATP + oleate -> AMP + diphosphate + oleoyl-CoA  (peroxisome)
   Genes: FAA2 [YER015W]

12311. fatty-acid--CoA ligase (octadecenoate), peroxisome
   AMP + diphosphate + oleoyl-CoA -> coenzyme A + ATP + oleate  (peroxisome)
   Genes: FAA2 [YER015W]

12312. peroxisomal acyl-CoA thioesterase (18:1)
   H2O + oleoyl-CoA -> H+ + coenzyme A + oleate  (peroxisome)
   Genes: TES1 [YJR019C]

12313. acyl-CoA oxidase (oleoyl-CoA)
   oxygen + oleoyl-CoA -> hydrogen peroxide + trans-2,cis-9-octadecadienoyl-CoA  (peroxisome)
   Genes: POX1 [YGL205W]

12314. 2-enoyl-CoA hydratase (3-hydroxy-cis-octadec-9-enoyl-CoA)
   H2O + trans-2,cis-9-octadecadienoyl-CoA -> (R)-3-hydroxy-cis-octadec-9-enoyl-CoA  (peroxisome)
   Genes: FOX2 [YKR009C]

12315. 3-hydroxyacyl-CoA dehydrogenase (3-oxo-cis-octadec-9-enoyl-CoA)
   NAD + (R)-3-hydroxy-cis-octadec-9-enoyl-CoA -> H+ + NADH + 3-oxo-cis-octadec-9-enoyl-CoA  (peroxisome)
   Genes: FOX2 [YKR009C]

12316. acetyl-CoA C-acyltransferase (cis-hexadec-7-enoyl-CoA)
   coenzyme A + 3-oxo-cis-octadec-9-enoyl-CoA -> acetyl-CoA + cis-hexadec-7-enoyl-CoA  (peroxisome)
   Genes: POT1 [YIL160C]

12317. acyl-CoA oxidase (cis-hexadec-7-enoyl-CoA)
   oxygen + cis-hexadec-7-enoyl-CoA -> hydrogen peroxide + trans-2,cis-7-hexadecadienoyl-CoA  (peroxisome)
   Genes: POX1 [YGL205W]

12318. 2-enoyl-CoA hydratase (3-hydroxy-cis-hexadec-7-enoyl-CoA)
   H2O + trans-2,cis-7-hexadecadienoyl-CoA -> (R)-3-hydroxy-cis-hexadec-7-enoyl-CoA  (peroxisome)
   Genes: FOX2 [YKR009C]

12319. 3-hydroxyacyl-CoA dehydrogenase (3-oxo-cis-hexadec-7-enoyl-CoA)
   NAD + (R)-3-hydroxy-cis-hexadec-7-enoyl-CoA -> H+ + NADH + 3-oxo-cis-hexadec-7-enoyl-CoA  (peroxisome)
   Genes: FOX2 [YKR009C]

12320. acetyl-CoA C-acyltransferase (cis-tetradec-5-enoyl-CoA)
   coenzyme A + 3-oxo-cis-hexadec-7-enoyl-CoA -> acetyl-CoA + cis-tetradec-5-enoyl-CoA  (peroxisome)
   Genes: POT1 [YIL160C]

12321. acyl-CoA oxidase (cis-tetradec-5-enoyl-CoA)
   oxygen + cis-tetradec-5-enoyl-CoA -> hydrogen peroxide + trans-2,cis-5-tetradecadienoyl-CoA  (peroxisome)
   Genes: POX1 [YGL205W]

12322. 2-enoyl-CoA hydratase (3-hydroxy-cis-tetradec-5-enoyl-CoA)
   H2O + trans-2,cis-5-tetradecadienoyl-CoA -> (R)-3-hydroxy-cis-tetradec-5-enoyl-CoA  (peroxisome)
   Genes: FOX2 [YKR009C]

12323. 3-hydroxyacyl-CoA dehydrogenase (3-oxo-cis-tetradec-5-enoyl-CoA)
   NAD + (R)-3-hydroxy-cis-tetradec-5-enoyl-CoA -> H+ + NADH + 3-oxo-cis-tetradec-5-enoyl-CoA  (peroxisome)
   Genes: FOX2 [YKR009C]

12324. acetyl-CoA C-acyltransferase (cis-dodec-3-enoyl-CoA)
   coenzyme A + 3-oxo-cis-tetradec-5-enoyl-CoA -> acetyl-CoA + cis-dodec-3-enoyl-CoA  (peroxisome)
   Genes: POT1 [YIL160C]

12325. delta3,delta2-enoyl-CoA isomerase (cis-dodec-3-enoyl-CoA)
   cis-dodec-3-enoyl-CoA -> trans-dodec-2-enoyl-CoA  (peroxisome)
   Genes: ECI1 [YLR284C]

12326. delta3,delta2-enoyl-CoA isomerase (trans-2,cis-5-tetradecadienoyl-CoA)
   trans-2,cis-5-tetradecadienoyl-CoA -> trans-3,cis-5-tetradecadienoyl-CoA  (peroxisome)
   Genes: ECI1 [YLR284C]

12327. delta(3,5)-delta(2,4)-dienoyl-CoA isomerase (trans-3,cis-5-tetradecadienoyl-CoA)
   trans-3,cis-5-tetradecadienoyl-CoA -> trans-2,trans-4-tetradecadienoyl-CoA  (peroxisome)
   Genes: DCI1 [YOR180C]

12328. 2,4-dienoyl-CoA reductase (trans-2,trans-4-tetradecadienoyl-CoA)
   H+ + NADPH + trans-2,trans-4-tetradecadienoyl-CoA -> NADP(+) + trans-tetradec-3-enoyl-CoA  (peroxisome)
   Genes: SPS19 [YNL202W]

12329. delta3,delta2-enoyl-CoA isomerase (trans-tetradec-3-enoyl-CoA)
   trans-tetradec-3-enoyl-CoA -> trans-tetradec-2-enoyl-CoA  (peroxisome)
   Genes: ECI1 [YLR284C]

12330. fatty-acid--CoA ligase (arachidate), cell envelope
   ATP + coenzyme A + arachidate -> AMP + diphosphate + icosanoyl-CoA  (cell envelope)
   Genes: FAA3 [YIL009W]

12331. fatty-acid--CoA ligase (arachidate), cell envelope
   AMP + diphosphate + icosanoyl-CoA -> ATP + coenzyme A + arachidate  (cell envelope)
   Genes: FAA3 [YIL009W]

12332. fatty-acid--CoA ligase (behenate), cell envelope
   ATP + coenzyme A + behenate -> AMP + diphosphate + docosanoyl-CoA  (cell envelope)
   Genes: FAA3 [YIL009W]

12333. fatty-acid--CoA ligase (behenate), cell envelope
   AMP + diphosphate + docosanoyl-CoA -> ATP + coenzyme A + behenate  (cell envelope)
   Genes: FAA3 [YIL009W]

12334. fatty-acid--CoA ligase (lignoceric acid), cell envelope
   ATP + coenzyme A + lignoceric acid -> AMP + diphosphate + tetracosanoyl-CoA  (cell envelope)
   Genes: FAA3 [YIL009W]

12335. fatty-acid--CoA ligase (lignoceric acid), cell envelope
   AMP + diphosphate + tetracosanoyl-CoA -> ATP + coenzyme A + lignoceric acid  (cell envelope)
   Genes: FAA3 [YIL009W]

12336. fatty-acid--CoA ligase (cerotic acid), cell envelope
   ATP + coenzyme A + cerotic acid -> AMP + diphosphate + hexacosanoyl-CoA  (cell envelope)
   Genes: FAA3 [YIL009W]

12337. fatty-acid--CoA ligase (cerotic acid), cell envelope
   AMP + diphosphate + hexacosanoyl-CoA -> ATP + coenzyme A + cerotic acid  (cell envelope)
   Genes: FAA3 [YIL009W]

12338. fatty-acid--CoA ligase (behenate), lipid particle
   coenzyme A + ATP + behenate -> diphosphate + AMP + docosanoyl-CoA  (lipid particle)
   Genes: FAT1 [YBR041W]

12339. fatty-acid--CoA ligase (behenate), lipid particle
   diphosphate + AMP + docosanoyl-CoA -> coenzyme A + ATP + behenate  (lipid particle)
   Genes: FAT1 [YBR041W]

12340. fatty-acid--CoA ligase (lignoceric acid), lipid particle
   coenzyme A + ATP + lignoceric acid -> diphosphate + AMP + tetracosanoyl-CoA  (lipid particle)
   Genes: FAT1 [YBR041W]

12341. fatty-acid--CoA ligase (lignoceric acid), lipid particle
   diphosphate + AMP + tetracosanoyl-CoA -> coenzyme A + ATP + lignoceric acid  (lipid particle)
   Genes: FAT1 [YBR041W]

12342. PA phosphatase (1-16:0, 2-16:1), vacuolar membrane
   phosphatidate (1-16:0, 2-16:1) + H2O -> phosphate + diglyceride (1-16:0, 2-16:1)  (vacuolar membrane)
   Genes: DPP1 [YDR284C]

12343. PA phosphatase (1-16:0, 2-18:1), vacuolar membrane
   H2O + phosphatidate (1-16:0, 2-18:1) -> phosphate + diglyceride (1-16:0, 2-18:1)  (vacuolar membrane)
   Genes: DPP1 [YDR284C]

12344. PA phosphatase (1-16:1, 2-16:1), vacuolar membrane
   H2O + phosphatidate (1-16:1, 2-16:1) -> phosphate + diglyceride (1-16:1, 2-16:1)  (vacuolar membrane)
   Genes: DPP1 [YDR284C]

12345. PA phosphatase (1-16:1, 2-18:1), vacuolar membrane
   H2O + phosphatidate (1-16:1, 2-18:1) -> phosphate + diglyceride (1-16:1, 2-18:1)  (vacuolar membrane)
   Genes: DPP1 [YDR284C]

12346. PA phosphatase (1-18:0, 2-16:1), vacuolar membrane
   H2O + phosphatidate (1-18:0, 2-16:1) -> phosphate + diglyceride (1-18:0, 2-16:1)  (vacuolar membrane)
   Genes: DPP1 [YDR284C]

12347. PA phosphatase (1-18:0, 2-18:1), vacuolar membrane
   H2O + phosphatidate (1-18:0, 2-18:1) -> phosphate + diglyceride (1-18:0, 2-18:1)  (vacuolar membrane)
   Genes: DPP1 [YDR284C]

12348. PA phosphatase (1-18:1, 2-16:1), vacuolar membrane
   H2O + phosphatidate (1-18:1, 2-16:1) -> phosphate + diglyceride (1-18:1, 2-16:1)  (vacuolar membrane)
   Genes: DPP1 [YDR284C]

12349. PA phosphatase (1-18:1, 2-18:1), vacuolar membrane
   H2O + phosphatidate (1-18:1, 2-18:1) -> phosphate + diglyceride (1-18:1, 2-18:1)  (vacuolar membrane)
   Genes: DPP1 [YDR284C]

12350. PA phosphatase (1-16:0, 2-16:1), Golgi membrane
   phosphatidate (1-16:0, 2-16:1) + H2O -> phosphate + diglyceride (1-16:0, 2-16:1)  (Golgi membrane)
   Genes: LPP1 [YDR503C]

12351. PA phosphatase (1-16:0, 2-18:1), Golgi membrane
   H2O + phosphatidate (1-16:0, 2-18:1) -> phosphate + diglyceride (1-16:0, 2-18:1)  (Golgi membrane)
   Genes: LPP1 [YDR503C]

12352. PA phosphatase (1-16:1, 2-16:1), Golgi membrane
   H2O + phosphatidate (1-16:1, 2-16:1) -> phosphate + diglyceride (1-16:1, 2-16:1)  (Golgi membrane)
   Genes: LPP1 [YDR503C]

12353. PA phosphatase (1-16:1, 2-18:1), Golgi membrane
   H2O + phosphatidate (1-16:1, 2-18:1) -> phosphate + diglyceride (1-16:1, 2-18:1)  (Golgi membrane)
   Genes: LPP1 [YDR503C]

12354. PA phosphatase (1-18:0, 2-16:1), Golgi membrane
   H2O + phosphatidate (1-18:0, 2-16:1) -> phosphate + diglyceride (1-18:0, 2-16:1)  (Golgi membrane)
   Genes: LPP1 [YDR503C]

12355. PA phosphatase (1-18:0, 2-18:1), Golgi membrane
   H2O + phosphatidate (1-18:0, 2-18:1) -> phosphate + diglyceride (1-18:0, 2-18:1)  (Golgi membrane)
   Genes: LPP1 [YDR503C]

12356. PA phosphatase (1-18:1, 2-16:1), Golgi membrane
   H2O + phosphatidate (1-18:1, 2-16:1) -> phosphate + diglyceride (1-18:1, 2-16:1)  (Golgi membrane)
   Genes: LPP1 [YDR503C]

12357. PA phosphatase (1-18:1, 2-18:1), Golgi membrane
   H2O + phosphatidate (1-18:1, 2-18:1) -> phosphate + diglyceride (1-18:1, 2-18:1)  (Golgi membrane)
   Genes: LPP1 [YDR503C]

12358. CDP-diacylglycerol synthase (1-16:0, 2-16:1), mitochondrial membrane
   phosphatidate (1-16:0, 2-16:1) + CTP + H+ -> diphosphate + CDP-diacylglycerol (1-16:0, 2-16:1)  (mitochondrial membrane)
   Genes: CDS1 [YBR029C]

12359. CDP-diacylglycerol synthase (1-16:0, 2-16:1), mitochondrial membrane
   diphosphate + CDP-diacylglycerol (1-16:0, 2-16:1) -> phosphatidate (1-16:0, 2-16:1) + CTP + H+  (mitochondrial membrane)
   Genes: CDS1 [YBR029C]

12360. CDP-diacylglycerol synthase (1-16:1, 2-16:1), mitochondrial membrane
   CTP + H+ + phosphatidate (1-16:1, 2-16:1) -> diphosphate + CDP-diacylglycerol (1-16:1, 2-16:1)  (mitochondrial membrane)
   Genes: CDS1 [YBR029C]

12361. CDP-diacylglycerol synthase (1-16:1, 2-16:1), mitochondrial membrane
   diphosphate + CDP-diacylglycerol (1-16:1, 2-16:1) -> CTP + H+ + phosphatidate (1-16:1, 2-16:1)  (mitochondrial membrane)
   Genes: CDS1 [YBR029C]

12362. CDP-diacylglycerol synthase (1-18:0, 2-16:1), mitochondrial membrane
   CTP + H+ + phosphatidate (1-18:0, 2-16:1) -> diphosphate + CDP-diacylglycerol (1-18:0, 2-16:1)  (mitochondrial membrane)
   Genes: CDS1 [YBR029C]

12363. CDP-diacylglycerol synthase (1-18:0, 2-16:1), mitochondrial membrane
   diphosphate + CDP-diacylglycerol (1-18:0, 2-16:1) -> CTP + H+ + phosphatidate (1-18:0, 2-16:1)  (mitochondrial membrane)
   Genes: CDS1 [YBR029C]

12364. CDP-diacylglycerol synthase (1-18:1, 2-16:1), mitochondrial membrane
   CTP + H+ + phosphatidate (1-18:1, 2-16:1) -> diphosphate + CDP-diacylglycerol (1-18:1, 2-16:1)  (mitochondrial membrane)
   Genes: CDS1 [YBR029C]

12365. CDP-diacylglycerol synthase (1-18:1, 2-16:1), mitochondrial membrane
   diphosphate + CDP-diacylglycerol (1-18:1, 2-16:1) -> CTP + H+ + phosphatidate (1-18:1, 2-16:1)  (mitochondrial membrane)
   Genes: CDS1 [YBR029C]

12366. CDP-diacylglycerol synthase (1-16:0, 2-18:1), mitochondrial membrane
   CTP + H+ + phosphatidate (1-16:0, 2-18:1) -> diphosphate + CDP-diacylglycerol (1-16:0, 2-18:1)  (mitochondrial membrane)
   Genes: CDS1 [YBR029C]

12367. CDP-diacylglycerol synthase (1-16:0, 2-18:1), mitochondrial membrane
   diphosphate + CDP-diacylglycerol (1-16:0, 2-18:1) -> CTP + H+ + phosphatidate (1-16:0, 2-18:1)  (mitochondrial membrane)
   Genes: CDS1 [YBR029C]

12368. CDP-diacylglycerol synthase (1-16:1, 2-18:1), mitochondrial membrane
   CTP + H+ + phosphatidate (1-16:1, 2-18:1) -> diphosphate + CDP-diacylglycerol (1-16:1, 2-18:1)  (mitochondrial membrane)
   Genes: CDS1 [YBR029C]

12369. CDP-diacylglycerol synthase (1-16:1, 2-18:1), mitochondrial membrane
   diphosphate + CDP-diacylglycerol (1-16:1, 2-18:1) -> CTP + H+ + phosphatidate (1-16:1, 2-18:1)  (mitochondrial membrane)
   Genes: CDS1 [YBR029C]

12370. phosphatidylglycerolphosphate synthase (1-16:1, 2-18:1), mitochondrial membrane
   CDP-diacylglycerol (1-16:1, 2-18:1) + glycerol 3-phosphate -> H+ + CMP + 3-(3-sn-phosphatidyl)-sn-glycerol 1-phosphate (1-16:1, 2-18:1)  (mitochondrial membrane)
   Genes: PGS1 [YCL004W]

12371. PGP phosphatase (1-16:1, 2-18:1), mitochondrial membrane
   3-(3-sn-phosphatidyl)-sn-glycerol 1-phosphate (1-16:1, 2-18:1) + H2O -> phosphate + phosphatidylglycerol (1-16:1, 2-18:1)  (mitochondrial membrane)
   Genes: GEP4 [YHR100C]

12372. CL synthase (1-16:0, 2-16:1, 3-16:1, 4-18:1), mitochondrial membrane
   CDP-diacylglycerol (1-16:0, 2-16:1) + phosphatidylglycerol (1-16:1, 2-18:1) -> H+ + CMP + cardiolipin (1-16:0, 2-16:1, 3-16:1, 4-18:1)  (mitochondrial membrane)
   Genes: CRD1 [YDL142C]

12373. CL (1-16:0, 2-16:1, 3-16:1, 4-18:1) phospholipase (1-position), mitochondrial membrane
   H2O + cardiolipin (1-16:0, 2-16:1, 3-16:1, 4-18:1) -> H+ + palmitate + monolysocardiolipin (2-16:1, 3-16:1, 4-18:1)  (mitochondrial membrane)
   Genes: CLD1 [YGR110W]

12374. MLCL (2-16:1, 3-16:1, 4-18:1):PC (1-16:0, 2-16:1) acyltransferase, mitochondrial membrane
   monolysocardiolipin (2-16:1, 3-16:1, 4-18:1) + phosphatidylcholine (1-16:0, 2-16:1) -> cardiolipin (1-16:1, 2-16:1, 3-16:1, 4-18:1) + 1-acylglycerophosphocholine (16:0)  (mitochondrial membrane)
   Genes: TAZ1 [YPR140W]

12375. MLCL (2-16:1, 3-16:1, 4-18:1):PC (1-16:0, 2-16:1) acyltransferase, mitochondrial membrane
   cardiolipin (1-16:1, 2-16:1, 3-16:1, 4-18:1) + 1-acylglycerophosphocholine (16:0) -> monolysocardiolipin (2-16:1, 3-16:1, 4-18:1) + phosphatidylcholine (1-16:0, 2-16:1)  (mitochondrial membrane)
   Genes: TAZ1 [YPR140W]

12376. MLCL (2-16:1, 3-16:1, 4-18:1):PC (1-16:1, 2-16:1) acyltransferase, mitochondrial membrane
   monolysocardiolipin (2-16:1, 3-16:1, 4-18:1) + phosphatidylcholine (1-16:1, 2-16:1) -> cardiolipin (1-16:1, 2-16:1, 3-16:1, 4-18:1) + 1-acylglycerophosphocholine (16:1)  (mitochondrial membrane)
   Genes: TAZ1 [YPR140W]

12377. MLCL (2-16:1, 3-16:1, 4-18:1):PC (1-16:1, 2-16:1) acyltransferase, mitochondrial membrane
   cardiolipin (1-16:1, 2-16:1, 3-16:1, 4-18:1) + 1-acylglycerophosphocholine (16:1) -> monolysocardiolipin (2-16:1, 3-16:1, 4-18:1) + phosphatidylcholine (1-16:1, 2-16:1)  (mitochondrial membrane)
   Genes: TAZ1 [YPR140W]

12378. MLCL (2-16:1, 3-16:1, 4-18:1):PC (1-18:0, 2-16:1) acyltransferase, mitochondrial membrane
   monolysocardiolipin (2-16:1, 3-16:1, 4-18:1) + phosphatidylcholine (1-18:0, 2-16:1) -> cardiolipin (1-16:1, 2-16:1, 3-16:1, 4-18:1) + 1-acylglycerophosphocholine (18:0)  (mitochondrial membrane)
   Genes: TAZ1 [YPR140W]

12379. MLCL (2-16:1, 3-16:1, 4-18:1):PC (1-18:0, 2-16:1) acyltransferase, mitochondrial membrane
   cardiolipin (1-16:1, 2-16:1, 3-16:1, 4-18:1) + 1-acylglycerophosphocholine (18:0) -> monolysocardiolipin (2-16:1, 3-16:1, 4-18:1) + phosphatidylcholine (1-18:0, 2-16:1)  (mitochondrial membrane)
   Genes: TAZ1 [YPR140W]

12380. MLCL (2-16:1, 3-16:1, 4-18:1):PC (1-18:1, 2-16:1) acyltransferase, mitochondrial membrane
   monolysocardiolipin (2-16:1, 3-16:1, 4-18:1) + phosphatidylcholine (1-18:1, 2-16:1) -> cardiolipin (1-16:1, 2-16:1, 3-16:1, 4-18:1) + 1-acylglycerophosphocholine (18:1)  (mitochondrial membrane)
   Genes: TAZ1 [YPR140W]

12381. MLCL (2-16:1, 3-16:1, 4-18:1):PC (1-18:1, 2-16:1) acyltransferase, mitochondrial membrane
   cardiolipin (1-16:1, 2-16:1, 3-16:1, 4-18:1) + 1-acylglycerophosphocholine (18:1) -> monolysocardiolipin (2-16:1, 3-16:1, 4-18:1) + phosphatidylcholine (1-18:1, 2-16:1)  (mitochondrial membrane)
   Genes: TAZ1 [YPR140W]

12382. MLCL (2-16:1, 3-16:1, 4-18:1):PC (1-16:0, 2-18:1) acyltransferase, mitochondrial membrane
   monolysocardiolipin (2-16:1, 3-16:1, 4-18:1) + phosphatidylcholine (1-16:0, 2-18:1) -> cardiolipin (1-18:1, 2-16:1, 3-16:1, 4-18:1) + 1-acylglycerophosphocholine (16:0)  (mitochondrial membrane)
   Genes: TAZ1 [YPR140W]

12383. MLCL (2-16:1, 3-16:1, 4-18:1):PC (1-16:0, 2-18:1) acyltransferase, mitochondrial membrane
   cardiolipin (1-18:1, 2-16:1, 3-16:1, 4-18:1) + 1-acylglycerophosphocholine (16:0) -> monolysocardiolipin (2-16:1, 3-16:1, 4-18:1) + phosphatidylcholine (1-16:0, 2-18:1)  (mitochondrial membrane)
   Genes: TAZ1 [YPR140W]

12384. MLCL (2-16:1, 3-16:1, 4-18:1):PC (1-16:1, 2-18:1) acyltransferase, mitochondrial membrane
   monolysocardiolipin (2-16:1, 3-16:1, 4-18:1) + phosphatidylcholine (1-16:1, 2-18:1) -> cardiolipin (1-18:1, 2-16:1, 3-16:1, 4-18:1) + 1-acylglycerophosphocholine (16:1)  (mitochondrial membrane)
   Genes: TAZ1 [YPR140W]

12385. MLCL (2-16:1, 3-16:1, 4-18:1):PC (1-16:1, 2-18:1) acyltransferase, mitochondrial membrane
   cardiolipin (1-18:1, 2-16:1, 3-16:1, 4-18:1) + 1-acylglycerophosphocholine (16:1) -> monolysocardiolipin (2-16:1, 3-16:1, 4-18:1) + phosphatidylcholine (1-16:1, 2-18:1)  (mitochondrial membrane)
   Genes: TAZ1 [YPR140W]

12386. MLCL (2-16:1, 3-16:1, 4-18:1):PC (1-18:0, 2-18:1) acyltransferase, mitochondrial membrane
   monolysocardiolipin (2-16:1, 3-16:1, 4-18:1) + phosphatidylcholine (1-18:0, 2-18:1) -> cardiolipin (1-18:1, 2-16:1, 3-16:1, 4-18:1) + 1-acylglycerophosphocholine (18:0)  (mitochondrial membrane)
   Genes: TAZ1 [YPR140W]

12387. MLCL (2-16:1, 3-16:1, 4-18:1):PC (1-18:0, 2-18:1) acyltransferase, mitochondrial membrane
   cardiolipin (1-18:1, 2-16:1, 3-16:1, 4-18:1) + 1-acylglycerophosphocholine (18:0) -> monolysocardiolipin (2-16:1, 3-16:1, 4-18:1) + phosphatidylcholine (1-18:0, 2-18:1)  (mitochondrial membrane)
   Genes: TAZ1 [YPR140W]

12388. MLCL (2-16:1, 3-16:1, 4-18:1):PC (1-18:1, 2-18:1) acyltransferase, mitochondrial membrane
   monolysocardiolipin (2-16:1, 3-16:1, 4-18:1) + phosphatidylcholine (1-18:1, 2-18:1) -> cardiolipin (1-18:1, 2-16:1, 3-16:1, 4-18:1) + 1-acylglycerophosphocholine (18:1)  (mitochondrial membrane)
   Genes: TAZ1 [YPR140W]

12389. MLCL (2-16:1, 3-16:1, 4-18:1):PC (1-18:1, 2-18:1) acyltransferase, mitochondrial membrane
   cardiolipin (1-18:1, 2-16:1, 3-16:1, 4-18:1) + 1-acylglycerophosphocholine (18:1) -> monolysocardiolipin (2-16:1, 3-16:1, 4-18:1) + phosphatidylcholine (1-18:1, 2-18:1)  (mitochondrial membrane)
   Genes: TAZ1 [YPR140W]

12390. MLCL (2-16:1, 3-16:0, 4-16:1):PC (1-18:1, 2-18:1) acyltransferase, mitochondrial membrane
   monolysocardiolipin (2-16:1, 3-16:0, 4-16:1) + phosphatidylcholine (1-18:1, 2-18:1) -> cardiolipin (1-18:1, 2-16:1, 3-16:0, 4-16:1) + 1-acylglycerophosphocholine (18:1)  (mitochondrial membrane)
   Genes: TAZ1 [YPR140W]

12391. CL (1-18:1, 2-16:1, 3-16:0, 4-16:1) phospholipase (3-position), mitochondrial membrane
   H2O + cardiolipin (1-18:1, 2-16:1, 3-16:0, 4-16:1) -> H+ + palmitate + monolysocardiolipin (1-18:1, 2-16:1, 4-16:1)  (mitochondrial membrane)
   Genes: CLD1 [YGR110W]

12392. MLCL (1-18:1, 2-16:1, 4-16:1):PC (1-16:0, 2-16:1) acyltransferase, mitochondrial membrane
   monolysocardiolipin (1-18:1, 2-16:1, 4-16:1) + phosphatidylcholine (1-16:0, 2-16:1) -> cardiolipin (1-18:1, 2-16:1, 3-16:1, 4-16:1) + 1-acylglycerophosphocholine (16:0)  (mitochondrial membrane)
   Genes: TAZ1 [YPR140W]

12393. MLCL (2-16:1, 3-16:1, 4-16:1):PC (1-16:0, 2-18:1) acyltransferase, mitochondrial membrane
   cardiolipin (1-18:1, 2-16:1, 3-16:1, 4-16:1) + 1-acylglycerophosphocholine (16:0) -> monolysocardiolipin (2-16:1, 3-16:1, 4-16:1) + phosphatidylcholine (1-16:0, 2-18:1)  (mitochondrial membrane)
   Genes: TAZ1 [YPR140W]

12394. MLCL (2-16:1, 3-16:1, 4-16:1):PC (1-16:0, 2-16:1) acyltransferase, mitochondrial membrane
   monolysocardiolipin (2-16:1, 3-16:1, 4-16:1) + phosphatidylcholine (1-16:0, 2-16:1) -> cardiolipin (1-16:1, 2-16:1, 3-16:1, 4-16:1) + 1-acylglycerophosphocholine (16:0)  (mitochondrial membrane)
   Genes: TAZ1 [YPR140W]

12395. MLCL (2-16:1, 3-16:1, 4-16:1):PC (1-16:0, 2-16:1) acyltransferase, mitochondrial membrane
   cardiolipin (1-16:1, 2-16:1, 3-16:1, 4-16:1) + 1-acylglycerophosphocholine (16:0) -> monolysocardiolipin (2-16:1, 3-16:1, 4-16:1) + phosphatidylcholine (1-16:0, 2-16:1)  (mitochondrial membrane)
   Genes: TAZ1 [YPR140W]

12396. MLCL (2-16:1, 3-16:1, 4-16:1):PC (1-16:1, 2-16:1) acyltransferase, mitochondrial membrane
   monolysocardiolipin (2-16:1, 3-16:1, 4-16:1) + phosphatidylcholine (1-16:1, 2-16:1) -> cardiolipin (1-16:1, 2-16:1, 3-16:1, 4-16:1) + 1-acylglycerophosphocholine (16:1)  (mitochondrial membrane)
   Genes: TAZ1 [YPR140W]

12397. MLCL (2-16:1, 3-16:1, 4-16:1):PC (1-16:1, 2-16:1) acyltransferase, mitochondrial membrane
   cardiolipin (1-16:1, 2-16:1, 3-16:1, 4-16:1) + 1-acylglycerophosphocholine (16:1) -> monolysocardiolipin (2-16:1, 3-16:1, 4-16:1) + phosphatidylcholine (1-16:1, 2-16:1)  (mitochondrial membrane)
   Genes: TAZ1 [YPR140W]

12398. MLCL (2-16:1, 3-16:1, 4-16:1):PC (1-18:0, 2-16:1) acyltransferase, mitochondrial membrane
   monolysocardiolipin (2-16:1, 3-16:1, 4-16:1) + phosphatidylcholine (1-18:0, 2-16:1) -> cardiolipin (1-16:1, 2-16:1, 3-16:1, 4-16:1) + 1-acylglycerophosphocholine (18:0)  (mitochondrial membrane)
   Genes: TAZ1 [YPR140W]

12399. MLCL (2-16:1, 3-16:1, 4-16:1):PC (1-18:0, 2-16:1) acyltransferase, mitochondrial membrane
   cardiolipin (1-16:1, 2-16:1, 3-16:1, 4-16:1) + 1-acylglycerophosphocholine (18:0) -> monolysocardiolipin (2-16:1, 3-16:1, 4-16:1) + phosphatidylcholine (1-18:0, 2-16:1)  (mitochondrial membrane)
   Genes: TAZ1 [YPR140W]

12400. MLCL (2-16:1, 3-16:1, 4-16:1):PC (1-18:1, 2-16:1) acyltransferase, mitochondrial membrane
   monolysocardiolipin (2-16:1, 3-16:1, 4-16:1) + phosphatidylcholine (1-18:1, 2-16:1) -> cardiolipin (1-16:1, 2-16:1, 3-16:1, 4-16:1) + 1-acylglycerophosphocholine (18:1)  (mitochondrial membrane)
   Genes: TAZ1 [YPR140W]

12401. MLCL (2-16:1, 3-16:1, 4-16:1):PC (1-18:1, 2-16:1) acyltransferase, mitochondrial membrane
   cardiolipin (1-16:1, 2-16:1, 3-16:1, 4-16:1) + 1-acylglycerophosphocholine (18:1) -> monolysocardiolipin (2-16:1, 3-16:1, 4-16:1) + phosphatidylcholine (1-18:1, 2-16:1)  (mitochondrial membrane)
   Genes: TAZ1 [YPR140W]

12402. MLCL (2-16:1, 3-16:1, 4-16:1):PC (1-16:0, 2-18:1) acyltransferase, mitochondrial membrane
   monolysocardiolipin (2-16:1, 3-16:1, 4-16:1) + phosphatidylcholine (1-16:0, 2-18:1) -> cardiolipin (1-18:1, 2-16:1, 3-16:1, 4-16:1) + 1-acylglycerophosphocholine (16:0)  (mitochondrial membrane)
   Genes: TAZ1 [YPR140W]

12403. MLCL (2-16:1, 3-16:1, 4-16:1):PC (1-16:1, 2-18:1) acyltransferase, mitochondrial membrane
   cardiolipin (1-18:1, 2-16:1, 3-16:1, 4-16:1) + 1-acylglycerophosphocholine (16:1) -> monolysocardiolipin (2-16:1, 3-16:1, 4-16:1) + phosphatidylcholine (1-16:1, 2-18:1)  (mitochondrial membrane)
   Genes: TAZ1 [YPR140W]

12404. MLCL (2-16:1, 3-16:1, 4-16:1):PC (1-16:1, 2-18:1) acyltransferase, mitochondrial membrane
   monolysocardiolipin (2-16:1, 3-16:1, 4-16:1) + phosphatidylcholine (1-16:1, 2-18:1) -> cardiolipin (1-18:1, 2-16:1, 3-16:1, 4-16:1) + 1-acylglycerophosphocholine (16:1)  (mitochondrial membrane)
   Genes: TAZ1 [YPR140W]

12405. MLCL (2-16:1, 3-16:1, 4-16:1):PC (1-18:0, 2-18:1) acyltransferase, mitochondrial membrane
   cardiolipin (1-18:1, 2-16:1, 3-16:1, 4-16:1) + 1-acylglycerophosphocholine (18:0) -> monolysocardiolipin (2-16:1, 3-16:1, 4-16:1) + phosphatidylcholine (1-18:0, 2-18:1)  (mitochondrial membrane)
   Genes: TAZ1 [YPR140W]